all_models_refined (auz107/DS_Lab), a genome-scale metabolic model of Plasmodium falciparum: subsystems with one or two reactions

Carbohydrates_AminosugarsMetabolism ; AminoAcids_GluMetabolism
1. glutamine-fructose-6-phosphate transaminase (isomerizing), EC 2.6.1.16
   D Fructose 6 phosphate + L_Glutamine → D Glucosamine 6 phosphate + L_Glutamate  (cytosol)
   Genes: PF10_0245

Redox_RedoxMetabolism ; AminoAcids_GluMetabolism
1. Glutamate-cysteine_ligase, EC 6.3.2.2
   ATP + L_Cysteine + L_Glutamate → ADP + gamma L Glutamyl L cysteine + H + Phosphate  (cytosol)
   Genes: PFI0925w

AminoAcids_SelenocysteineMetabolism ; AminoAcids_GlySerMetabolism
1. Serine-tRNA_ligase, EC 6.1.1.11
   ATP + L_Serine + tRNA_SeCys → AMP + Diphosphate + L Seryl tRNA Sec  (cytosol)
   Genes: (PF07_0073) or (PFL0770w)
2. Serine-tRNA_ligase, EC 6.1.1.11
   ATP + L_Serine + tRNA_Ser → AMP + Diphosphate + L Seryl tRNA Ser  (cytosol)
   Genes: (PF07_0073) or (PFL0770w)

Cofactors_FolateBiosynthesis ; AminoAcids_MetPolyamineMetabolism
1. methionyl-tRNA_formyltransferase, EC 2.1.2.9
   10_Formyltetrahydrofolate + L Methionyl tRNA Met → N Formylmethionyl tRNA + H + 5 6 7 8 Tetrahydrofolate  (cytosol)
   Genes: MAL13P1_67

AminoAcids SelenocysteineMetabolism
1. selenide, water dikinase, EC 2.7.9.3
   ATP + H2O + Selenide → AMP + Phosphate + Selenophosphate  (cytosol)
   Genes: PFI0505c
2. L-Seryl-tRNASec selenium transferase, EC 2.9.1.1
   Selenophosphate + L Seryl tRNA Sec → H + Phosphate + L Selenocysteinyl tRNA Sec  (cytosol)
   Genes: PFL0255c

Carbohydrates_Glycolysis ; Carbohydrates_MannoseFructoseMetabolism
1. hexokinase, EC 2.7.1.1, 2.7.1.2
   ATP + D_Glucose → ADP + D Glucose 6 phosphate + H  (cytosol)
   Genes: PFF1155w

Carbohydrates_Glycolysis ; Carbohydrates_PentosePhosphateCycle
1. Phosphoglucomutase, EC 5.4.2.2, 5.4.2.5, 5.4.2.8
   D Glucose 1 phosphate ⇌ D Glucose 6 phosphate  (cytosol)
   Genes: PF10_0122

Carbohydrates_Glycolysis ; Lipids_IsoprenoidsMetabolism
1. Triose-phosphate_isomerase, EC 5.3.1.1
   Dihydroxyacetone_phosphate ⇌ Glyceraldehyde 3 phosphate  (cytosol)
   Genes: PF14_0378
2. Triose-phosphate_isomerase
   Dihydroxyacetone_phosphate ⇌ Glyceraldehyde 3 phosphate  (ap)
   Genes: PFC0831w

Lipids_FattyAcidSynthesis ; Others_MitochondrialElectronFlow ; Carbohydrates_Glycolysis ; Lipids_UtilizationPhospholipids
1. glycerol-3-phosphate dehydrogenase (NAD+), EC 1.1.1.8, 1.1.1.94
   Dihydroxyacetone_phosphate + H + Nicotinamide adenine dinucleotide reduced → Glycerol 3 phosphate + NAD+  (cytosol)
   Genes: PFL0780w
2. glycerol-3-phosphate dehydrogenase (NAD+)
   Dihydroxyacetone_phosphate + H + Nicotinamide adenine dinucleotide reduced → Glycerol 3 phosphate + NAD+  (ap)
   Genes: PF11_0157

Carbohydrates_MannoseFructoseMetabolism ; Carbohydrates_Glycolysis
1. hexokinase, EC 2.7.1.1, 2.7.1.4
   ATP + D_Fructose → ADP + D Fructose 6 phosphate + H  (cytosol)
   Genes: PFF1155w
2. hexokinase
   ATP + D_Mannose → ADP + H + D Mannose 6 phosphate  (cytosol)
   Genes: PFF1155w

Carbohydrates_Glycolysis ; Carbohydrates_PyruvateMetabolism ; Lipids_IsoprenoidsMetabolism ; Lipids_FattyAcidSynthesis
1. pyruvate_kinase, EC 2.7.1.40
   ADP + H + Phosphoenolpyruvate → ATP + Pyruvate  (cytosol)
2. pyruvate_kinase
   ADP + H + Phosphoenolpyruvate → ATP + Pyruvate  (ap)
   Genes: PF10_0363

Carbohydrates_PentosePhosphateCycle ; Carbohydrates_Glycolysis
1. Phosphoglucomutase
   alpha D Ribose 1 phosphate ⇌ alpha D Ribose 5 phosphate  (cytosol)
   Genes: PF10_0122

AminoAcids_AsnAspMetabolism ; Carbohydrates_PyruvateMetabolism ; AminoAcids_GluMetabolism ; AminoAcids_PheTyrMetabolism
1. aspartate_transaminase, EC 2.6.1.1
   2_Oxoglutarate + L_Aspartate ⇌ L_Glutamate + Oxaloacetate  (cytosol)
   Genes: PFB0200c
2. aspartate_transaminase
   2_Oxoglutarate + L_Aspartate ⇌ L_Glutamate + Oxaloacetate  (mitochondrion)
   Genes: PFB0200c

Carbohydrates_PyruvateMetabolism ; Others_MitochondrialTCACycle ; Lipids_FattyAcidSynthesis
1. PDH_ap
   Coenzyme_A + NAD+ + Pyruvate → Acetyl_CoA + CO2 + Nicotinamide adenine dinucleotide reduced  (ap)
   Genes: ((PF11_0256) or (PF14_0441)) and (PF10_0407) and (PFC0170c) and ((PF08_0066) or (PFL1550w))

Others_MitochondrialTCACycle ; Carbohydrates_PyruvateMetabolism ; Others_MitochondrialElectronFlow
1. succinate_dehydrogenase
   FADH2 + Fumarate → FAD + Succinate  (mitochondrion)
   Genes: (PF10_0334) or (PFL0630w)

AminoAcids_GlySerMetabolism ; Cofactors_PorphyrinMetabolism
1. 5-aminolevulinate_synthase
   Glycine + H + Succinyl_CoA → 5 Amino 4 oxopentanoate + CO2 + Coenzyme_A  (mitochondrion)
   Genes: PFL2210w

Ion
1. ferroxidase, EC 1.16.3.1
   4 Fe2 + 4 H + O2 → 4 Fe3 + 2 H2O  (cytosol)

Lipids_TerpenoidMetabolism ; Lipids_DolicholMetabolism
1. farnesyltranstransferase, EC 2.5.1.29
   Farnesyl_diphosphate + Isopentenyl_diphosphate → Geranylgeranyl diphosphate C20H33O7P2 + Diphosphate  (cytosol)
   Genes: PF11_0483

AminoAcids_MetPolyamineMetabolism ; Lipids_PhosphatidylcholineMetabolism
1. phosphoethanolamine_N-methyltransferase
   3 S_Adenosylmethioninamine + Ethanolamine_phosphate ⇌ 3 S Adenosyl L homocysteine + Choline_phosphate  (cytosol)

Nucleotides_PurineMetabolism ; Cofactors_PorphyrinMetabolism
1. guanylate_cyclase, EC 4.6.1.1, 4.6.1.2
   GTP → 3 5 Cyclic GMP + Diphosphate  (cytosol)
   Genes: (MAL13P1_301) or (PF11_0395)

Nucleotides_PurineMetabolism ; Lipids_TerpenoidMetabolism
1. inorganic_diphosphatase, EC 3.6.1.1
   H2O + Diphosphate → H + 2 Phosphate  (cytosol)
   Genes: (PF14_0541) or (PFC0710w)
2. inorganic_diphosphatase, EC 3.6.1.25
   H2O + Inorganic_triphosphate → H + Phosphate + Diphosphate  (cytosol)
   Genes: (PF14_0541) or (PFC0710w)

Nucleotides_PurineMetabolism ; AminoAcids_AsnAspMetabolism
1. Adenylosuccinate_synthase, EC 6.3.4.4
   L_Aspartate + GTP + IMP → N6 1 2 Dicarboxyethyl AMP + GDP + 2 H + Phosphate  (cytosol)
   Genes: PF13_0287

Nucleotides_PyrimidineMetabolism ; AminoAcids_AsnAspMetabolism
1. aspartate_carbamoyltransferase, EC 2.1.3.2
   L_Aspartate + Carbamoyl_phosphate → N Carbamoyl L aspartate + H + Phosphate  (cytosol)
   Genes: MAL13P1_221

Nucleotides_PyrimidineMetabolism ; AminoAcids_GluMetabolism
1. Carbamoyl-phosphate synthase (glutamine-hydrolysing), EC 6.3.5.5
   2 ATP + L_Glutamine + H2O + Bicarbonate → 2 ADP + Carbamoyl_phosphate + L_Glutamate + 2 H + Phosphate  (cytosol)
   Genes: PF13_0044

Nucleotides_PyrimidineMetabolism ; AminoAcids_GlySerMetabolism ; Cofactors_FolateBiosynthesis
1. glycine_hydroxymethyltransferase, EC 2.1.2.1
   L_Serine + 5 6 7 8 Tetrahydrofolate ⇌ Glycine + H2O + 5 10 Methylenetetrahydrofolate  (cytosol)
   Genes: (PF14_0534) or (PFL1720w)

Nucleotides_PyrimidineMetabolism ; Lipids_FattyAcidSynthesis ; Carbohydrates_PyruvateMetabolism
1. carbonate_dehydratase, EC 4.2.1.1
   CO2 + H2O ⇌ H + Bicarbonate  (cytosol)
   Genes: PF11_0410

Nucleotides_PyrimidineMetabolism ; Cofactors_FolateBiosynthesis
1. thymidylate_synthase, EC 2.1.1.45
   dUMP + 5 10 Methylenetetrahydrofolate → 7 8 Dihydrofolate + dTMP  (cytosol)
   Genes: PFD0830w

Nucleotides_PyrimidineMetabolism ; Others_MitochondrialElectronFlow
1. dihydroorotate_oxidase
   S Dihydroorotate + Ubiquinone_8 → Orotate + Ubiquinol_8  (mitochondrion)
   Genes: PFF0160c

Others BiosynthesisCytochrome
1. ferredoxin-NADP+_reductase
   flavodoxin_oxidized + H + Nicotinamide adenine dinucleotide phosphate reduced → flavodoxin_reduced + NADP+  (ap)
   Genes: (PF07_0085) or (PF11_0407) or (PFF1115w)

Others PropionateMetabolism
1. Propionate-CoA_ligase, EC 6.2.1.17
   ATP + Coenzyme_A + Propionate n C30 → AMP + Propanoyl_CoA + Diphosphate  (cytosol)
   Genes: PFF1350c

Redox_RedoxMetabolism ; Redox_MitochondrialAntioxidantSystem ; Nucleotides_PyrimidineMetabolism ; Nucleotides_PurineMetabolism
1. thioredoxin-disulfide_reductase, EC 1.6.4.5, 1.8.1.9
   H + Nicotinamide adenine dinucleotide phosphate reduced + Oxidized_thioredoxin → NADP+ + Reduced_thioredoxin  (cytosol)
   Genes: PFI1170c

Transport cofactpr
1. 5 Aminolevulinate transport in via proton symport
   5 Amino 4 oxopentanoate [extracellular space] + H [extracellular space] → 5 Amino 4 oxopentanoate [cytosol] + H [cytosol]

Hemoglobin digestion
1. HMGLB
   Hemoglobin → 36 L_Alanine + 6 L_Arginine + 10 L_Asparagine + 15 L_Aspartate + 3 L_Cysteine + 4 L_Glutamine + 12 L_Glutamate + 20 Glycine + 19 L_Histidine + 36 L_Leucine + 22 L_Lysine + 5 L_Methionine + 15 L_Phenylalanine + 14 L_Proline + 16 L_Serine + 16 L_Threonine + 3 L_Tryptophan + 6 L_Tyrosine + 31 L_Valine  (cytosol)